One subsystem of Streptomyces coelicolor A3(2) (ModelSEED/ProjectNotebooks), a genome-scale metabolic model of Streptomyces coelicolor A3(2): 3 reactions and 5 genes.
The model file names no subsystems; reactions are grouped by the subsystem or pathway that their identifiers have in BiGG, VMH, KEGG or MetaCyc, so a group may be only a fragment of its pathway.

reaction | equation | compartment | EC | gene rule | PMID
D-Fructose 6-phosphate:D-glyceraldehyde-3-phosphate glycolaldehyde | D-fructose-6-phosphate + Glyceraldehyde3-phosphate <=> D-Xylulose5-phosphate + D-Erythrose4-phosphate | cytosol | 2.2.1.1 | peg_6435 or peg_6600 or peg_1902 | -
D-Fructose-6-phosphate D-erythrose-4-phosphate-lyase | H+ + Phosphate + D-fructose-6-phosphate <=> Acetylphosphate + H2O + D-Erythrose4-phosphate | cytosol | 4.1.2.22 | peg_588 | -
Sedoheptulose 1,7-bisphosphate D-glyceraldehyde-3-phosphate-lyase | Sedoheptulose 1,7-bisphosphate <=> Glycerone-phosphate + D-Erythrose4-phosphate | cytosol | 4.1.2.-, 4.1.2.13 | peg_3606 | -

Subsystem: Carbon fixation in photosynthetic organisms